glutaryl-CoA degradation in an organism or community that the file does not name
Subsystem of 380_genome (pavan-kumar-s/community_modelling), a genome-scale metabolic model of an organism or community that the file does not name. It holds 25 reactions and 10 genes.

1. Acetyl-CoA:acetyl-CoA C-acetyltransferase (rxn00178_c0), EC 2.3.1.16, 2.3.1.9
   2 Acetyl-CoA <-> CoA + Acetoacetyl-CoA  (cytosol)
   Genes: NODE_1_46827_45652 or NODE_2_312415_313587 or NODE_2_481448_482620
   KEGG R00238; MetaNetX MNXR95194

2. (S)-3-Hydroxybutanoyl-CoA:NAD+ oxidoreductase (rxn01451_c0), EC 1.1.1.35
   NAD + (S)-3-Hydroxybutyryl-CoA <-> H+ + NADH + Acetoacetyl-CoA  (cytosol)
   Genes: NODE_1_44834_44001 or NODE_2_480521_481351
   KEGG R01975; MetaNetX MNXR100541

3. butanoyl-CoA:acetyl-CoA C-butanoyltransferase (rxn00874_c0), EC 2.3.1.9, 2.3.1.16
   Acetyl-CoA + Butyryl-CoA <-> CoA + 3-Oxohexanoyl-CoA  (cytosol)
   Genes: NODE_1_46830_45661 or NODE_2_481451_482608 or NODE_2_312418_313575
   KEGG R01177; MetaNetX MNXR95196

4. (S)-Hydroxyhexanoyl-CoA:NAD+ oxidoreductase (rxn03249_c0), EC 1.1.1.35
   NAD + (S)-Hydroxyhexanoyl-CoA <-> H+ + NADH + 3-Oxohexanoyl-CoA  (cytosol)
   Genes: NODE_1_44834_44001 or NODE_2_480521_481351
   KEGG R04748; MetaNetX MNXR100543

5. Glutaryl-CoA:(acceptor) 2,3-oxidoreductase (decarboxylating) (rxn01802_c0), EC 1.3.8.6
   H+ + FAD + Glutaryl-CoA -> CO2 + Crotonyl-CoA + FADH2  (cytosol)
   Genes: NODE_1_49846_48698
   KEGG R02487; MetaNetX MNXR100293

6. (S)-3-Hydroxybutanoyl-CoA hydro-lyase (rxn02167_c0), EC 4.2.1.55
   (S)-3-Hydroxybutyryl-CoA <-> H2O + Crotonyl-CoA  (cytosol)
   Genes: NODE_1_45624_44848
   KEGG R03026; MetaNetX MNXR97883

7. (3R)-3-Hydroxybutanoyl-CoA hydro-lyase (rxn02168_c0), EC 4.2.1.55
   (R)-3-Hydroxybutanoyl-CoA <-> H2O + Crotonyl-CoA  (cytosol)
   Genes: NODE_1_45624_44848
   KEGG R03027; MetaNetX MNXR107898

8. rxn03874 (rxn03874_c0), EC 4.2.1.55
   H2O + H+ + Crotonyl-CoA <-> 3-Hydroxybutanoyl-CoA  (cytosol)
   Genes: NODE_1_45624_44848
   KEGG R05595; MetaNetX MNXR109706

9. (S)-3-Hydroxyhexadecanoyl-CoA:NAD+ oxidoreductase (rxn03239_c0), EC 1.1.1.35
   NAD + (S)-3-Hydroxyhexadecanoyl-CoA <-> H+ + NADH + 3-Oxopalmitoyl-CoA  (cytosol)
   Genes: NODE_1_44834_44001 or NODE_2_480521_481351
   KEGG R04737; MetaNetX MNXR100548

10. (S)-3-Hydroxydodecanoyl-CoA:NAD+ oxidoreductase (rxn03242_c0), EC 1.1.1.35
   NAD + (S)-3-Hydroxydodecanoyl-CoA <-> H+ + NADH + 3-Oxododecanoyl-CoA  (cytosol)
   Genes: NODE_1_44834_44001 or NODE_2_480521_481351
   KEGG R04741; MetaNetX MNXR100546

11. (S)-Hydroxydecanoyl-CoA:NAD+ oxidoreductase (rxn03244_c0), EC 1.1.1.35
   NAD + (S)-Hydroxydecanoyl-CoA <-> H+ + NADH + 3-Oxodecanoyl-CoA  (cytosol)
   Genes: NODE_1_44834_44001 or NODE_2_480521_481351
   KEGG R04743; MetaNetX MNXR100545

12. (S)-Hydroxyoctanoyl-CoA:NAD+ oxidoreductase (rxn03246_c0), EC 1.1.1.35
   NAD + (S)-Hydroxyoctanoyl-CoA <-> H+ + NADH + 3-Oxooctanoyl-CoA  (cytosol)
   Genes: NODE_1_44834_44001 or NODE_2_480521_481351
   KEGG R04745; MetaNetX MNXR100544

13. 3alpha,7alpha,24-trihydroxy-5beta-cholestanoyl-CoA:NAD+ oxidoreductase (rxn03287_c0), EC 1.1.1.35
   NAD + 3alpha,7alpha,24-Trihydroxy-5beta-cholestanoyl-CoA <-> H+ + NADH + 3alpha,7alpha-Dihydroxy-5beta-24-oxocholestanoyl-CoA  (cytosol)
   Genes: NODE_1_44834_44001 or NODE_2_480521_481351
   KEGG R04810; MetaNetX MNXR109134

14. 3alpha,7alpha,12alpha,24-tetrahydroxy-5beta-cholestanoyl-CoA:NAD+ oxidoreductase (rxn03289_c0), EC 1.1.1.35
   NAD + 3alpha,7alpha,12alpha,24-Tetrahydroxy-5beta-cholestanoyl-CoA <-> H+ + NADH + 3alpha,7alpha,12alpha-Trihydroxy-5beta-24-oxocholestanoyl-CoA  (cytosol)
   Genes: NODE_1_44834_44001 or NODE_2_480521_481351
   KEGG R04812; MetaNetX MNXR109136

15. 3alpha,7alpha,12alpha,24-tetrahydroxy-5beta-cholestanoyl-CoA:NAD+ oxidoreductase (rxn15495_c0), EC 1.1.1.35
   NAD + (24R,25R)-3alpha,7alpha,12alpha,24-Tetrahydroxy-5beta-cholestan-26- oyl-CoA <-> H+ + NADH + 3alpha,7alpha,12alpha-Trihydroxy-5beta-24-oxocholestanoyl-CoA  (cytosol)
   Genes: NODE_1_44834_44001 or NODE_2_480521_481351

16. (3S)-3-Hydroxyacyl-CoA:NAD+ oxidoreductase (rxn03860_c0), EC 1.1.1.35
   NAD + (Hydroxymethylphenyl)succinyl-CoA <-> H+ + NADH + Benzoylsuccinyl-CoA  (cytosol)
   Genes: NODE_1_44834_44001 or NODE_2_480521_481351
   KEGG R05575; MetaNetX MNXR109693

17. (S)-3-hydroxyacyl-CoA:NAD+ oxidoreductase (rxn04750_c0), EC 1.1.1.35
   H+ + NADH + 3-Oxoadipyl-CoA -> NAD + (3S)-3-Hydroxyadipyl-CoA  (cytosol)
   Genes: NODE_1_44834_44001 or NODE_2_480521_481351
   KEGG R06941; MetaNetX MNXR100555

18. (3S)-3-Hydroxyacyl-CoA:NAD+ oxidoreductase (rxn06037_c0), EC 1.1.1.35
   NAD + (S)-3-Hydroxyacyl-CoA <-> H+ + NADH + 3-Oxoacyl-CoA  (cytosol)
   Genes: NODE_1_44834_44001 or NODE_2_480521_481351
   KEGG R01778; MetaNetX MNXR100551

19. (S)-3-Hydroxytetradecanoyl-CoA:NAD+ oxidoreductase (rxn06777_c0), EC 1.1.1.35
   H+ + NADH + 3-Oxotetradecanoyl-CoA -> NAD + (S)-3-Hydroxytetradecanoyl-CoA  (cytosol)
   Genes: NODE_1_44834_44001 or NODE_2_480521_481351
   KEGG R04739; MetaNetX MNXR100547

20. rxn07680 (rxn07680_c0), EC 1.1.1.35
   NAD + 3-Hydroxy-OPC8-CoA <-> H+ + NADH + 3-Oxo-OPC8-CoA  (cytosol)
   Genes: NODE_1_44834_44001 or NODE_2_480521_481351
   KEGG R07890; MetaNetX MNXR111473

21. rxn07684 (rxn07684_c0), EC 1.1.1.35
   NAD + 3-Hydroxy-OPC6-CoA <-> H+ + NADH + 3-Oxo-OPC6-CoA  (cytosol)
   Genes: NODE_1_44834_44001 or NODE_2_480521_481351
   KEGG R07894; MetaNetX MNXR111477

22. rxn07688 (rxn07688_c0), EC 1.1.1.35
   NAD + 3-Hydroxy-OPC4-CoA <-> H+ + NADH + 3-Oxo-OPC4-CoA  (cytosol)
   Genes: NODE_1_44834_44001 or NODE_2_480521_481351
   KEGG R07898; MetaNetX MNXR111481

23. 3-hydroxy-5-methylhex-4-enoyl-CoA:NAD+ oxidoreductase (rxn07883_c0), EC 1.1.1.35
   NAD + 3-Hydroxy-5-methylhex-4-enoyl-CoA <-> H+ + NADH + 5-Methyl-3-oxo-4-hexenoyl-CoA  (cytosol)
   Genes: NODE_1_44834_44001 or NODE_2_480521_481351
   KEGG R08094; MetaNetX MNXR111673

24. 3-hydroxyacyl-CoA dehydrogenase (3-oxooctadecanoyl-CoA) (rxn08700_c0), EC 1.1.1.35
   NAD + (S)-3-Hydroxyoctadecanoyl-CoA -> H+ + NADH + 3-Oxostearoyl-CoA  (cytosol)
   Genes: NODE_1_44834_44001 or NODE_2_480521_481351

25. 3-Hydroxy-2-methylpropanoate:NAD+ oxidoreductase (rxn15510_c0), EC 1.1.1.35
   NAD + (2R)-3-hydroxy-2-methylpropanoate <-> H+ + NADH + (2S)-2-methyl-3-oxopropanoate  (cytosol)
   Genes: NODE_1_44834_44001 or NODE_2_480521_481351

Genes: NODE_1_46827_45652, NODE_2_312415_313587, NODE_2_481448_482620, NODE_1_46830_45661, NODE_2_481451_482608, NODE_2_312418_313575, NODE_1_44834_44001, NODE_2_480521_481351, NODE_1_49846_48698, NODE_1_45624_44848